model_acaldus2 (ruirnunes/MicrobialCommunity): Terpenoid backbone biosynthesis
Organism: an organism or community that the file does not name
12 reactions and 10 genes.

1. Pyruvate + D-Glyceraldehyde 3-phosphate => 1-Deoxy-D-xylulose 5-phosphate + CO2, EC 2.2.1.7
   D-Glyceraldehyde 3-phosphate + Pyruvate -> CO2 + 1-Deoxy-D-xylulose 5-phosphate  (cytoplasmic)
   Genes: Atc_2156
   KEGG R05636

2. 2-C-Methyl-D-erythritol 4-phosphate + NADP+ <=> 1-Deoxy-D-xylulose 5-phosphate + NADPH + H+, EC 1.1.1.267
   NADP+ + 2-C-Methyl-D-erythritol 4-phosphate <-> NADPH + 1-Deoxy-D-xylulose 5-phosphate + H+  (cytoplasmic)
   Genes: Atc_0847
   KEGG R05688

3. 2-C-Methyl-D-erythritol 4-phosphate + CTP => 4-(Cytidine 5'-diphospho)-2-C-methyl-D-erythritol + Diphosphate, EC 2.7.7.60
   CTP + 2-C-Methyl-D-erythritol 4-phosphate -> Diphosphate + 4-(Cytidine 5'-diphospho)-2-C-methyl-D-erythritol  (cytoplasmic)
   Genes: Atc_2485
   KEGG R05633

4. 4-(Cytidine 5'-diphospho)-2-C-methyl-D-erythritol + ATP => 2-Phospho-4-(cytidine 5'-diphospho)-2-C-methyl-D-erythritol + ADP, EC 2.7.1.148
   4-(Cytidine 5'-diphospho)-2-C-methyl-D-erythritol + ATP -> ADP + 2-Phospho-4-(cytidine 5'-diphospho)-2-C-methyl-D-erythritol  (cytoplasmic)
   Genes: Atc_0461
   KEGG R05634

5. 2-Phospho-4-(cytidine 5'-diphospho)-2-C-methyl-D-erythritol => 2-C-Methyl-D-erythritol 2,4-cyclodiphosphate + CMP, EC 4.6.1.12
   2-Phospho-4-(cytidine 5'-diphospho)-2-C-methyl-D-erythritol -> 2-C-Methyl-D-erythritol 2,4-cyclodiphosphate + CMP  (cytoplasmic)
   Genes: Atc_2484
   KEGG R05637

6. 2-C-Methyl-D-erythritol 2,4-cyclodiphosphate + Reduced flavodoxin => 1-Hydroxy-2-methyl-2-butenyl 4-diphosphate + H2O + Oxidized flavodoxin, EC 1.17.7.3
   2-C-Methyl-D-erythritol 2,4-cyclodiphosphate + 2 H+ + Reduced flavodoxin -> 1-Hydroxy-2-methyl-2-butenyl 4-diphosphate + Oxidized flavodoxin + H2O  (cytoplasmic)
   Genes: Atc_1369
   KEGG R10859

7. 1-Hydroxy-2-methyl-2-butenyl 4-diphosphate + 2 Reduced ferredoxin + 2 H+ => Dimethylallyl diphosphate + 2 Oxidized ferredoxin + H2O, EC 1.17.7.4
   1-Hydroxy-2-methyl-2-butenyl 4-diphosphate + 2 Reduced ferredoxin + 2 H+ -> Dimethylallyl diphosphate + 2 Oxidized ferredoxin + H2O  (cytoplasmic)
   Genes: Atc_0067
   KEGG R08210

8. Dimethylallyl diphosphate + Isopentenyl diphosphate => Diphosphate + Geranyl diphosphate, EC 2.5.1.1
   Dimethylallyl diphosphate + Isopentenyl diphosphate -> Geranyl diphosphate + Diphosphate  (cytoplasmic)
   Genes: Atc_2157
   KEGG R01658

9. Geranyl diphosphate + Isopentenyl diphosphate => Diphosphate + trans,trans-Farnesyl diphosphate, EC 2.5.1.10
   Geranyl diphosphate + Isopentenyl diphosphate -> Diphosphate + trans,trans-Farnesyl diphosphate  (cytoplasmic)
   Genes: Atc_2157
   KEGG R02003

10. trans,trans-Farnesyl diphosphate + 8 Isopentenyl diphosphate => di-trans,poly-cis-Undecaprenyl diphosphate + 8 Diphosphate, EC 2.5.1.31
   8 Isopentenyl diphosphate + trans,trans-Farnesyl diphosphate -> 8 Diphosphate + di-trans,poly-cis-Undecaprenyl diphosphate  (cytoplasmic)
   Genes: Atc_0845
   KEGG R06447

11. trans,trans-Farnesyl diphosphate + 5 Isopentenyl diphosphate => all-trans-Octaprenyl diphosphate + 5 Diphosphate, EC 2.5.1.90
   5 Isopentenyl diphosphate + trans,trans-Farnesyl diphosphate -> 5 Diphosphate + all-trans-Octaprenyl diphosphate  (cytoplasmic)
   Genes: Atc_0663
   KEGG R09248

12. 1-Hydroxy-2-methyl-2-butenyl 4-diphosphate + 2 Reduced ferredoxin + 2 H+ => Isopentenyl diphosphate + 2 Oxidized ferredoxin + H2O, EC 1.17.7.4
   1-Hydroxy-2-methyl-2-butenyl 4-diphosphate + 2 Reduced ferredoxin + 2 H+ -> Isopentenyl diphosphate + 2 Oxidized ferredoxin + H2O  (cytoplasmic)
   Genes: Atc_0067
   KEGG R05884